Bile acid metabolism in Enterococcus faecium TX0133A
Subsystem of AGORA2 Enterococcus faecium TX0133A, a genome-scale metabolic model of Enterococcus faecium TX0133A, version 2.01. It holds 7 reactions and 12 genes.

1. 7alpha,12alpha-dihydroxy-3-oxochol-4-enoate hydro-lyase
   7alpha,12alpha-Dihydroxy-3-oxochol-4-enoate ⇌ H2O + 12alpha-Hydroxy-3-oxochola-4,6-dienoate  (cytosol)
   Genes: eno [WP_002292812.1]

2. Glycochenodeoxycholate hydrolysis by bile salt hydrolase (EC 3.5.1.24)
   glycochenodeoxycholate + H2O → chenodeoxycholate + Glycine + H+  (extracellular space)
   Genes: 749521.3.2756.peg or 749521.3.2838.peg or 749521.3.2930.peg

3. Glycocholate hydrolysis by bile salt hydrolase (EC 3.5.1.24)
   glycocholate + H2O → Cholate + Glycine + H+  (extracellular space)
   Genes: 749521.3.2756.peg or 749521.3.2838.peg or 749521.3.2930.peg

4. Glycodeoxycholate hydrolysis by bile salt hydrolase (EC 3.5.1.24)
   Glycodeoxycholic Acid + H2O → deoxycholic acid + Glycine + H+  (extracellular space)
   Genes: WP_002321647.1 or WP_002322254.1 or E6A31_RS09355 [WP_002295084.1] or HMPREF9523_RS02635 or E6A31_RS05555 [WP_002295461.1] or E6A31_RS06155 [WP_002295819.1] or HMPREF9523_RS11050 or WP_002294831.1

5. Taurochenodeoxycholate hydrolysis by bile salt hydrolase (EC 3.5.1.24, EC 3.5.1.74)
   H2O + taurochenodeoxycholate → chenodeoxycholate + H+ + Taurine  (extracellular space)
   Genes: 749521.3.2756.peg or 749521.3.2838.peg or 749521.3.2930.peg

6. Taurocholate hydrolysis by bile salt hydrolase (EC 3.5.1.24)
   H2O + taurocholate → Cholate + H+ + Taurine  (extracellular space)
   Genes: 749521.3.2756.peg or 749521.3.2838.peg or 749521.3.2930.peg

7. Taurodeoxycholate hydrolysis by bile salt hydrolase (EC 3.5.1.24)
   H2O + Taurodeoxycholic acid → deoxycholic acid + Taurine  (extracellular space)
   Genes: WP_002294831.1 or HMPREF9523_RS11050 or E6A31_RS06155 [WP_002295819.1] or E6A31_RS05555 [WP_002295461.1] or HMPREF9523_RS02635 or E6A31_RS09355 [WP_002295084.1] or WP_002321647.1 or WP_002322254.1

Genes: eno, 749521.3.2756.peg, 749521.3.2838.peg, 749521.3.2930.peg, WP_002321647.1, WP_002322254.1, E6A31_RS09355, HMPREF9523_RS02635, E6A31_RS05555, E6A31_RS06155, HMPREF9523_RS11050, WP_002294831.1